E. coli iJR904 (bioasp/meneco-pp): Glycine, serine, alanine, and threonine metabolism
Organism: an organism or community that the file does not name
3 reactions.
The model file names no subsystems; reactions are grouped by the subsystem or pathway that their identifiers have in BiGG, VMH, KEGG or MetaCyc, so a group may be only a fragment of its pathway.

1. GHMT2
   ser-L + 5,6,7,8-Tetrahydrofolate → 5,10-Methylenetetrahydrofolate + H2O + Glycine  (cytosol)

2. THRAr
   thr-L ⇌ Acetaldehyde + Glycine  (cytosol)

3. GLYATi
   L-2-Amino-3-oxobutanoate + CoA → Glycine + Acetyl-CoA  (cytosol)